AGORA2 Escherichia coli 99 1781: Glycerophospholipid metabolism (part 2 of 2)
Organism: Escherichia coli 99 1781
205 reactions and 78 genes.

104. anteisoheptadecanoyl-phosphatidylserine decarboxylase (PSDAI17), EC 4.1.1.65
   H+ + Phosphatidylserine (14-methyl-hexadecanoyl, anteiso-C17) -> CO2 + Phosphatidylethanolamine (14-methyl-hexadecanoyl, anteiso-C17)  (cytosol)
   Genes: BC65_RS00535

105. isotetradecanoyl-glycerol-3-phosphate O-acyltransferase (G3PATI14), EC 2.3.1.15
   Glycerol 3-phosphate + H+ + fa1coa,Iso-C14:0 CoA Isotetradecanoyl-CoA -> 1-isotetradecanoyl-sn-glycerol 3-phosphate (12-methyl-tridecanoyl, iso-C14) + CoA  (cytosol)
   Genes: (BC65_RS01140 or WP_001272796.1) or (BC65_RS05765 and BC65_RS16940)

106. isotetradecanoyl-1-acylglycerol-3-phosphate O-acyltransferase (ACOAAGPATI14), EC 2.3.1.51
   1-isotetradecanoyl-sn-glycerol 3-phosphate (12-methyl-tridecanoyl, iso-C14) + fa1coa,Iso-C14:0 CoA Isotetradecanoyl-CoA -> CoA + H+ + 1,2-diisotetradecanoyl-sn-glycerol 3-phosphate (12-methyl-tridecanoyl, iso-C14)  (cytosol)
   Genes: WP_001302735.1 or WP_000965712.1 or BC65_RS05960

107. isotetradecanoyl-phosphatidate cytidylyltransferase (DASYNI14), EC 2.7.7.41
   CTP + H+ + 1,2-diisotetradecanoyl-sn-glycerol 3-phosphate (12-methyl-tridecanoyl, iso-C14) -> CDP-1,2-diisotetradecanoylglycerol (12-methyl-tridecanoyl, iso-C14) + Diphosphate  (cytosol)
   Genes: WP_000890958.1 or BC65_RS14625 or WP_000922446.1 or BC65_RS22140

108. isotetradecanoyl-CDPdiacylglycerolsn-glycerol-3-phosphate 3-phosphatidyltransferase (PGSAI14), EC 2.7.8.5
   CDP-1,2-diisotetradecanoylglycerol (12-methyl-tridecanoyl, iso-C14) + Glycerol 3-phosphate -> CMP + H+ + Phosphatidylglycerophosphate (12-methyltridecanoyl, iso-C14)  (cytosol)
   Genes: BC65_RS12155 or BC65_RS14630 or WP_001160187.1

109. isotetradecanoyl-Phosphatidylglycerophosphate phosphohydrolase (PGPPI14), EC 3.1.3.27
   H2O + Phosphatidylglycerophosphate (12-methyltridecanoyl, iso-C14) -> Phosphatidylglycerol (12-methyltridecanoyl, iso-C14) + phosphate  (cytosol)
   Genes: (BC65_RS20835 or WP_000154043.1) or (BC65_RS15145 or WP_001256538.1)

110. isotetradecanoyl-CDPdiacylglycerol-serine O-phosphatidyltransferase (PSSAI14), EC 2.7.8.8
   CDP-1,2-diisotetradecanoylglycerol (12-methyl-tridecanoyl, iso-C14) + L-serine -> CMP + H+ + Phosphatidylserine (12-methyl-tridecanoyl, iso-C14)  (cytosol)
   Genes: BC65_RS08175

111. isotetradecanoyl-phosphatidylserine decarboxylase (PSDI14), EC 4.1.1.65
   H+ + Phosphatidylserine (12-methyl-tridecanoyl, iso-C14) -> CO2 + Phosphatidylethanolamine (12-methyl-tridecanoyl, iso-C14)  (cytosol)
   Genes: BC65_RS00535

112. isopentadecanoyl-glycerol-3-phosphate O-acyltransferase (G3PATI15), EC 2.3.1.15
   Glycerol 3-phosphate + H+ + fa3coa,Iso-C15:0 CoA Isopentadecanoyl-CoA -> 1-isopentadecanoyl-sn-glycerol 3-phosphate (13-methyl-tetradecanoyl, iso-C15) + CoA  (cytosol)
   Genes: (BC65_RS01140 or WP_001272796.1) or (BC65_RS05765 and BC65_RS16940)

113. isopentadecanoyl-1-acylglycerol-3-phosphate O-acyltransferase (ACOAAGPATI15), EC 2.3.1.51
   1-isopentadecanoyl-sn-glycerol 3-phosphate (13-methyl-tetradecanoyl, iso-C15) + fa3coa,Iso-C15:0 CoA Isopentadecanoyl-CoA -> CoA + H+ + 1,2-diisopentadecanoyl-sn-glycerol 3-phosphate (13-methyl-tetradecanoyl, iso-C15)  (cytosol)
   Genes: WP_001302735.1 or BC65_RS05960 or WP_000965712.1

114. isopentadecanoyl-phosphatidate cytidylyltransferase (DASYNI15), EC 2.7.7.41
   CTP + H+ + 1,2-diisopentadecanoyl-sn-glycerol 3-phosphate (13-methyl-tetradecanoyl, iso-C15) -> CDP-1,2-diisopentadecanoylglycerol (13-methyl-tetradecanoyl, iso-C15) + Diphosphate  (cytosol)
   Genes: WP_000922446.1 or BC65_RS22140 or WP_000890958.1 or BC65_RS14625

115. isopentadecanoyl-CDPdiacylglycerolsn-glycerol-3-phosphate 3-phosphatidyltransferase (PGSAI15), EC 2.7.8.5
   CDP-1,2-diisopentadecanoylglycerol (13-methyl-tetradecanoyl, iso-C15) + Glycerol 3-phosphate -> CMP + H+ + Phosphatidylglycerophosphate (13-methyltetradecanoyl, iso-C15)  (cytosol)
   Genes: BC65_RS12155 or BC65_RS14630 or WP_001160187.1

116. isopentadecanoyl-Phosphatidylglycerophosphate phosphohydrolase (PGPPI15), EC 3.1.3.27
   H2O + Phosphatidylglycerophosphate (13-methyltetradecanoyl, iso-C15) -> Phosphatidylglycerol (13-methyltetradecanoyl, iso-C15) + phosphate  (cytosol)
   Genes: (BC65_RS20835 or WP_000154043.1) or (BC65_RS15145 or WP_001256538.1)

117. isopentadecanoyl-CDPdiacylglycerol-serine O-phosphatidyltransferase (PSSAI15), EC 2.7.8.8
   CDP-1,2-diisopentadecanoylglycerol (13-methyl-tetradecanoyl, iso-C15) + L-serine -> CMP + H+ + Phosphatidylserine (13-methyl-tetradecanoyl, iso-C15)  (cytosol)
   Genes: BC65_RS08175

118. isopentadecanoyl-phosphatidylserine decarboxylase (PSDI15), EC 4.1.1.65
   H+ + Phosphatidylserine (13-methyl-tetradecanoyl, iso-C15) -> CO2 + Phosphatidylethanolamine (13-methyl-tetradecanoyl, iso-C15)  (cytosol)
   Genes: BC65_RS00535

119. isohexadecanoyl-glycerol-3-phosphate O-acyltransferase (G3PATI16), EC 2.3.1.15
   Glycerol 3-phosphate + H+ + fa6coa,Iso-C16:0 CoA Isohexadecanoyl-CoA -> 1-isohexadecanoyl-sn-glycerol 3-phosphate (14-methyl-pentadecanoyl, iso-C16) + CoA  (cytosol)
   Genes: (WP_001272796.1 or BC65_RS01140) or (BC65_RS16940 and BC65_RS05765)

120. isohexadecanoyl-1-acylglycerol-3-phosphate O-acyltransferase (ACOAAGPATI16), EC 2.3.1.51
   1-isohexadecanoyl-sn-glycerol 3-phosphate (14-methyl-pentadecanoyl, iso-C16) + fa6coa,Iso-C16:0 CoA Isohexadecanoyl-CoA -> CoA + H+ + 1,2-diisohexadecanoyl-sn-glycerol 3-phosphate (14-methyl-pentadecanoyl, iso-C16)  (cytosol)
   Genes: WP_000965712.1 or BC65_RS05960 or WP_001302735.1

121. isohexadecanoyl-phosphatidate cytidylyltransferase (DASYNI16), EC 2.7.7.41
   CTP + H+ + 1,2-diisohexadecanoyl-sn-glycerol 3-phosphate (14-methyl-pentadecanoyl, iso-C16) -> CDP-1,2-diisohexadecanoylglycerol (14-methyl-pentadecanoyl, iso-C16) + Diphosphate  (cytosol)
   Genes: WP_000890958.1 or BC65_RS14625 or WP_000922446.1 or BC65_RS22140

122. isohexadecanoyl-CDPdiacylglycerolsn-glycerol-3-phosphate 3-phosphatidyltransferase (PGSAI16), EC 2.7.8.5
   CDP-1,2-diisohexadecanoylglycerol (14-methyl-pentadecanoyl, iso-C16) + Glycerol 3-phosphate -> CMP + H+ + Phosphatidylglycerophosphate (14-methylpentadecanoyl, iso-C16)  (cytosol)
   Genes: WP_001160187.1 or BC65_RS12155 or BC65_RS14630

123. isohexadecanoyl-Phosphatidylglycerophosphate phosphohydrolase (PGPPI16), EC 3.1.3.27
   H2O + Phosphatidylglycerophosphate (14-methylpentadecanoyl, iso-C16) -> Phosphatidylglycerol (14-methylpentadecanoyl, iso-C16) + phosphate  (cytosol)
   Genes: (BC65_RS20835 or WP_000154043.1) or (WP_001256538.1 or BC65_RS15145)

124. isohexadecanoyl-CDPdiacylglycerol-serine O-phosphatidyltransferase (PSSAI16), EC 2.7.8.8
   CDP-1,2-diisohexadecanoylglycerol (14-methyl-pentadecanoyl, iso-C16) + L-serine -> CMP + H+ + Phosphatidylserine (14-methyl-pentadecanoyl, iso-C16)  (cytosol)
   Genes: BC65_RS08175

125. isohexadecanoyl-phosphatidylserine decarboxylase (PSDI16), EC 4.1.1.65
   H+ + Phosphatidylserine (14-methyl-pentadecanoyl, iso-C16) -> CO2 + Phosphatidylethanolamine (14-methyl-pentadecanoyl, iso-C16)  (cytosol)
   Genes: BC65_RS00535

126. isoheptadecanoyl-glycerol-3-phosphate O-acyltransferase (G3PATI17), EC 2.3.1.15
   Glycerol 3-phosphate + fa11coa, Iso-C17:0 CoA Isoheptadecanoyl-CoA -> 1-isoheptadecanoyl-sn-glycerol 3-phosphate (15-methyl-hexadecanoyl, iso-C17) + CoA  (cytosol)
   Genes: (WP_001272796.1 or BC65_RS01140) or (BC65_RS05765 and BC65_RS16940)

127. isoheptadecanoyl-1-acylglycerol-3-phosphate O-acyltransferase (ACOAAGPATI17), EC 2.3.1.51
   1-isoheptadecanoyl-sn-glycerol 3-phosphate (15-methyl-hexadecanoyl, iso-C17) + fa11coa, Iso-C17:0 CoA Isoheptadecanoyl-CoA -> CoA + 1,2-diisoheptadecanoyl-sn-glycerol 3-phosphate (15-methyl-hexadecanoyl, iso-C17)  (cytosol)
   Genes: WP_001302735.1 or BC65_RS05960 or WP_000965712.1

128. isoheptadecanoyl-phosphatidate cytidylyltransferase (DASYNI17), EC 2.7.7.41
   CTP + H+ + 1,2-diisoheptadecanoyl-sn-glycerol 3-phosphate (15-methyl-hexadecanoyl, iso-C17) -> CDP-1,2-diisoheptadecanoylglycerol (15-methyl-hexadecanoyl, iso-C17) + Diphosphate  (cytosol)
   Genes: BC65_RS14625 or WP_000890958.1 or WP_000922446.1 or BC65_RS22140

129. isoheptadecanoyl-CDPdiacylglycerolsn-glycerol-3-phosphate 3-phosphatidyltransferase (PGSAI17), EC 2.7.8.5
   CDP-1,2-diisoheptadecanoylglycerol (15-methyl-hexadecanoyl, iso-C17) + Glycerol 3-phosphate -> CMP + H+ + Phosphatidylglycerophosphate (15-methyl-hexadecanoyl, iso-C17)  (cytosol)
   Genes: BC65_RS14630 or BC65_RS12155 or WP_001160187.1

130. isoheptadecanoyl-Phosphatidylglycerophosphate phosphohydrolase (PGPPI17), EC 3.1.3.27
   H2O + Phosphatidylglycerophosphate (15-methyl-hexadecanoyl, iso-C17) -> Phosphatidylglycerol (15-methyl-hexadecanoyl, iso-C17) + phosphate  (cytosol)
   Genes: (WP_000154043.1 or BC65_RS20835) or (WP_001256538.1 or BC65_RS15145)

131. isoheptadecanoyl-CDPdiacylglycerol-serine O-phosphatidyltransferase (PSSAI17), EC 2.7.8.8
   CDP-1,2-diisoheptadecanoylglycerol (15-methyl-hexadecanoyl, iso-C17) + L-serine -> CMP + H+ + Phosphatidylserine (15-methyl-hexadecanoyl, iso-C17)  (cytosol)
   Genes: BC65_RS08175

132. isoheptadecanoyl-phosphatidylserine decarboxylase (PSDI17), EC 4.1.1.65
   H+ + Phosphatidylserine (15-methyl-hexadecanoyl, iso-C17) -> CO2 + Phosphatidylethanolamine (15-methyl-hexadecanoyl, iso-C17)  (cytosol)
   Genes: BC65_RS00535

133. Glycerol-3-Phosphate Dehydrogenase (NAD) (G3PD1), EC 1.1.1.94
   Glycerol 3-phosphate + NAD+ <-> Dihydroxyacetone phosphate + H+ + NADH  (cytosol)
   Genes: BC65_RS03455 or BC65_RS03455

134. Alkaline Phosphatase (ALKP), EC 3.1.3.1
   Dihydroxyacetone phosphate + H2O -> glycerone + phosphate  (cytosol)
   Genes: (BC65_RS21020 or WP_001301493.1) or (WP_000985542.1 or WP_000114286.1)

135. Acyl-CoA:glycerone-phosphate O-acyltransferase (GPOAT)
   Acyl coenzyme A + Dihydroxyacetone phosphate <-> 1-acylglycerone 3-phosphate(2-) + CoA + H+  (cytosol)
   Genes: WP_001122786.1 or BC65_RS01320

136. glycerol-3-phosphate dehydrogenase (NADP) (G3PD2), EC 1.1.1.94
   Glycerol 3-phosphate + NADP+ -> Dihydroxyacetone phosphate + H+ + NADPH  (cytosol)
   Genes: BC65_RS03455 or BC65_RS03455

137. glycerol-3-phosphate dehydrogenase (ubiquinone-8) (G3PD5), EC 1.1.99.5
   Glycerol 3-phosphate + Ubiquinone-8 -> Dihydroxyacetone phosphate + Ubiquinol-8  (cytosol)
   Genes: WP_000448121.1

138. glycerol-3-phosphate dehydrogenase (menaquinone-8) (G3PD6), EC 1.1.99.5
   Glycerol 3-phosphate + Menaquinone 8 -> Dihydroxyacetone phosphate + Menaquinol 8  (cytosol)
   Genes: BC65_RS04170 or ((WP_000857257.1 or BC65_RS10075) and (BC65_RS10070 or WP_001209872.1))

139. glycerol-3-phosphate dehydrogenase (demethylmenaquinone-8) (G3PD7), EC 1.1.99.5
   2-Demethylmenaquinone 8 + Glycerol 3-phosphate -> 2-Demethylmenaquinol 8 + Dihydroxyacetone phosphate  (cytosol)
   Genes: BC65_RS04170 or ((BC65_RS10075 or WP_000857257.1) and (WP_001209872.1 or BC65_RS10070))

140. glycerol 3 phosphate dehydrogenase FAD irreversible (G3PD8i)
   FAD + Glycerol 3-phosphate -> Dihydroxyacetone phosphate + FADH2  (cytosol)
   Genes: (WP_001209872.1 or BC65_RS10070) or BC65_RS04170 or (BC65_RS10075 or WP_000857257.1) or WP_000448121.1

141. Glycerol:NADP+ Oxidoreductase (r0245), EC 1.1.1.72
   Glycerol + NADP+ <-> D-Glyceraldehyde + H+ + NADPH  (cytosol)
   Genes: WP_001186359.1

142. Phosphatidylserine syntase (n-C14:0) (PSSA140), EC 2.7.8.8
   CDP-1,2-ditetradecanoylglycerol + L-serine -> CMP + H+ + phosphatidylserine (ditetradecanoyl, n-C14:0)  (cytosol)
   Genes: BC65_RS08175

143. Phosphatidylserine decarboxylase (n-C14:0) (PSD140), EC 4.1.1.65
   H+ + phosphatidylserine (ditetradecanoyl, n-C14:0) -> CO2 + phosphatidylethanolamine (ditetradecanoyl, n-C14:0)  (cytosol)
   Genes: BC65_RS00535

144. N-Acyl-L-amino-acid amidohydrolase (ALAAH)
   N-Acyl-L-amino acid + H2O <-> R total + H+ + L-2-Amino acid  (cytosol)
   Genes: WP_001277793.1

145. 6-carboxyhexanoate-CoA ligase (CHCOAL), EC 6.2.1.14
   ATP + CoA + Pimelate -> AMP + Pimeloyl-CoA + Diphosphate  (cytosol)

146. diacylglycerol kinase (n-C12:0) (DAGK120), EC 2.7.1.107
   1,2-Diacyl-sn-glycerol (didodecanoyl, n-C12:0) + ATP -> ADP + H+ + 1,2-didodecanoyl-sn-glycerol 3-phosphate  (cytosol)
   Genes: WP_000002907.1 or BC65_RS17380 or WP_000024297.1 or BC65_RS01135

147. diacylglycerol kinase (n-C14:0) (DAGK140), EC 2.7.1.107
   1,2-Diacyl-sn-glycerol (ditetradecanoyl, n-C14:0) + ATP -> ADP + H+ + 1,2-ditetradecanoyl-sn-glycerol 3-phosphate  (cytosol)
   Genes: WP_000002907.1 or BC65_RS17380 or WP_000024297.1 or BC65_RS01135

148. diacylglycerol kinase (n-C14:1) (DAGK141), EC 2.7.1.107
   1,2-Diacyl-sn-glycerol (ditetradec-7-enoyl, n-C14:1) + ATP -> ADP + H+ + 1,2-ditetradec-7-enoyl-sn-glycerol 3-phosphate  (cytosol)
   Genes: BC65_RS01135 or WP_000024297.1 or BC65_RS17380 or WP_000002907.1

149. diacylglycerol kinase (n-C16:0) (DAGK160), EC 2.7.1.107
   1,2-Diacyl-sn-glycerol (dihexadecanoyl, n-C16:0) + ATP -> ADP + H+ + 1,2-dihexadecanoyl-sn-glycerol 3-phosphate  (cytosol)
   Genes: BC65_RS01135 or WP_000024297.1 or BC65_RS17380 or WP_000002907.1

150. diacylglycerol kinase (n-C16:1) (DAGK161), EC 2.7.1.107
   1,2-Diacyl-sn-glycerol (dihexadec-9-enoyl, n-C16:1) + ATP -> ADP + H+ + 1,2-dihexadec-9-enoyl-sn-glycerol 3-phosphate  (cytosol)
   Genes: WP_000002907.1 or WP_000024297.1 or BC65_RS01135 or BC65_RS17380

151. diacylglycerol kinase (n-C18:0) (DAGK180), EC 2.7.1.107
   1,2-Diacyl-sn-glycerol (dioctadecanoyl, n-C18:0) + ATP -> ADP + H+ + 1,2-dioctadecanoyl-sn-glycerol 3-phosphate  (cytosol)
   Genes: WP_000002907.1 or BC65_RS17380 or BC65_RS01135 or WP_000024297.1

152. diacylglycerol kinase (n-C18:1) (DAGK181), EC 2.7.1.107
   1,2-Diacyl-sn-glycerol (dioctadec-11-enoyl, n-C18:1) + ATP -> ADP + H+ + 1,2-dioctadec-11-enoyl-sn-glycerol 3-phosphate  (cytosol)
   Genes: BC65_RS01135 or WP_000024297.1 or BC65_RS17380 or WP_000002907.1

153. Ethanolamine-Phosphate Cytidylyltransferase (EPCTX), EC 2.7.7.14
   (2-Aminoethyl)phosphonate + CTP + H+ -> CMP-2-aminoethylphosphonate + Diphosphate  (cytosol)
   Genes: BC65_RS19830

154. Glycerophosphodiester Phosphodiesterase (Glycerophosphocholine) (GPDDA1), EC 3.1.4.2, 3.1.4.46
   sn-Glycero-3-phosphocholine + H2O -> Choline + Glycerol 3-phosphate + H+  (cytosol)
   Genes: (WP_000073575.1 or BC65_RS04045 or WP_000779084.1) or BC65_RS10085

155. Choline dehydrogenase (NADP) (CHOLDH)
   Choline + NADP+ <-> betaine aldehyde + H+ + NADPH  (cytosol)
   Genes: BC65_RS14300 or BC65_RS21285 or BC65_RS15690 or BC65_RS23630 or BC65_RS00030 or BC65_RS15565

156. Phosphatidylcholine:Sterol O-Acyltransferase (HMR_0634), EC 2.3.1.43
   cholesterol + Phosphatidylcholine -> lysophosphatidylcholine + cholesterol ester  (cytosol)
   Genes: WP_000118816.1 or BC65_RS19010

157. Lysolecithin 2,3-acylmutase (LPCHOL23AM)
   2-Acyl-Sn-Glycero-3-Phosphocholine <-> lysophosphatidylcholine  (cytosol)
   Genes: BC65_RS05180 or WP_000071140.1

158. anteisoheptadecanoyl-Diacylglycerol kinase (IAHDGK), EC 2.7.1.107
   1,2-Dianteisoheptadecanoyl-sn-glycerol + ATP -> ADP + H+ + 1,2-dianteisoheptadecanoyl-sn-glycerol 3-phosphate (14-methyl-hexadecanoyl, anteiso-C17)  (cytosol)
   Genes: BC65_RS01135 or WP_000024297.1 or BC65_RS17380 or WP_000002907.1

159. anteisopentadecanoyl-Diacylglycerol kinase (IAPDGK), EC 2.7.1.107
   1,2-Dianteisopentadecanoyl-sn-glycerol + ATP -> ADP + H+ + 1,2-dianteisopentadecanoyl-sn-glycerol 3-phosphate (12-methyl-tetradecanoyl, anteiso-C15)  (cytosol)
   Genes: WP_000002907.1 or BC65_RS17380 or WP_000024297.1 or BC65_RS01135

160. isoheptadecanoyl-Diacylglycerol kinase (IHDGK), EC 2.7.1.107
   1,2-Diisoheptadecanoyl-sn-glycerol + ATP -> ADP + H+ + 1,2-diisoheptadecanoyl-sn-glycerol 3-phosphate (15-methyl-hexadecanoyl, iso-C17)  (cytosol)
   Genes: BC65_RS17380 or WP_000024297.1 or BC65_RS01135 or WP_000002907.1

161. isohexadecanoyl-Diacylglycerol kinase (IHXDGK), EC 2.7.1.107
   1,2-Diisohexadecanoyl-sn-glycerol + ATP -> ADP + H+ + 1,2-diisohexadecanoyl-sn-glycerol 3-phosphate (14-methyl-pentadecanoyl, iso-C16)  (cytosol)
   Genes: BC65_RS17380 or BC65_RS01135 or WP_000024297.1 or WP_000002907.1

162. isopentadecanoyl-Diacylglycerol kinase (IPDGK), EC 2.7.1.107
   1,2-Diisopentadecanoyl-sn-glycerol + ATP -> ADP + H+ + 1,2-diisopentadecanoyl-sn-glycerol 3-phosphate (13-methyl-tetradecanoyl, iso-C15)  (cytosol)
   Genes: WP_000002907.1 or BC65_RS17380 or WP_000024297.1 or BC65_RS01135

163. isotetradecanoyl-Diacylglycerol kinase (ITDGK), EC 2.7.1.107
   1,2-Diisotetradecanoyl-sn-glycerol + ATP -> ADP + H+ + 1,2-diisotetradecanoyl-sn-glycerol 3-phosphate (12-methyl-tridecanoyl, iso-C14)  (cytosol)
   Genes: BC65_RS17380 or WP_000024297.1 or BC65_RS01135 or WP_000002907.1

164. Lysophospholipase L1 (2-acylglycerophosphoethanolamine, n-C12:0) (LPLIPAL1E120), EC 3.1.1.5
   1-Acyl-sn-glycero-3-phosphoethanolamine (n-C12:0) + H2O -> laurate + sn-Glycero-3-phosphoethanolamine + H+  (cytosol)
   Genes: BC65_RS02230 or WP_000487652.1

165. Glycerophosphodiester phosphodiesterase (Glycerophosphoethanolamine) (GPDDA2), EC 3.1.4.46
   sn-Glycero-3-phosphoethanolamine + H2O -> Ethanolamine + Glycerol 3-phosphate + H+  (cytosol)
   Genes: (BC65_RS04045 or WP_000779084.1 or WP_000073575.1) or BC65_RS10085

166. Lysophospholipase L1 (2-acylglycerophosphoethanolamine, n-C14:0) (LPLIPAL1E140), EC 3.1.1.5
   1-Acyl-sn-glycero-3-phosphoethanolamine (n-C14:0) + H2O -> sn-Glycero-3-phosphoethanolamine + H+ + tetradecanoate (n-C14:0)  (cytosol)
   Genes: WP_000487652.1 or BC65_RS02230

167. Lysophospholipase L1 (2-acylglycerophosphoethanolamine, n-C14:1) (LPLIPAL1E141), EC 3.1.1.5
   1-Acyl-sn-glycero-3-phosphoethanolamine (n-C14:1) + H2O -> sn-Glycero-3-phosphoethanolamine + H+ + tetradecenoate (n-C14:1)  (cytosol)
   Genes: WP_000487652.1 or BC65_RS02230

168. Lysophospholipase L1 (2-acylglycerophosphoethanolamine, n-C16:0) (LPLIPAL1E160), EC 3.1.1.5
   1-Acyl-sn-glycero-3-phosphoethanolamine (n-C16:0) + H2O -> sn-Glycero-3-phosphoethanolamine + H+ + Hexadecanoate (n-C16:0)  (cytosol)
   Genes: WP_000487652.1 or BC65_RS02230

169. Lysophospholipase L1 (2-acylglycerophosphoethanolamine, n-C16:1) (LPLIPAL1E161), EC 3.1.1.5
   1-Acyl-sn-glycero-3-phosphoethanolamine (n-C16:1) + H2O -> sn-Glycero-3-phosphoethanolamine + H+ + Hexadecenoate (n-C16:1)  (cytosol)
   Genes: BC65_RS02230 or WP_000487652.1

170. Lysophospholipase L1 (2-acylglycerophosphoethanolamine, n-C18:0) (LPLIPAL1E180), EC 3.1.1.5
   1-Acyl-sn-glycero-3-phosphoethanolamine (n-C18:0) + H2O -> sn-Glycero-3-phosphoethanolamine + H+ + octadecanoate (n-C18:0)  (cytosol)
   Genes: WP_000487652.1 or BC65_RS02230

171. Lysophospholipase L1 (2-acylglycerophosphoethanolamine, n-C18:1) (LPLIPAL1E181), EC 3.1.1.5
   1-Acyl-sn-glycero-3-phosphoethanolamine (n-C18:1) + H2O -> sn-Glycero-3-phosphoethanolamine + H+ + octadecenoate (n-C18:1)  (cytosol)
   Genes: BC65_RS02230 or WP_000487652.1

172. Lysophospholipase L1 (2-acylglycerophosphoglycerol, n-C12:0) (LPLIPAL1G120), EC 3.1.1.5
   1-Acyl-sn-glycero-3-phosphoglycerol (n-C12:0) + H2O -> laurate + Glycerophosphoglycerol + H+  (cytosol)
   Genes: WP_000487652.1 or BC65_RS02230

173. Glycerophosphodiester phosphodiesterase (Glycerophosphoglycerol) (GPDDA4), EC 3.1.4.46
   Glycerophosphoglycerol + H2O -> Glycerol 3-phosphate + Glycerol + H+  (cytosol)
   Genes: (WP_000073575.1 or WP_000779084.1 or BC65_RS04045) or BC65_RS10085

174. Lysophospholipase L1 (2-acylglycerophosphoglycerol, n-C14:0) (LPLIPAL1G140), EC 3.1.1.5
   1-Acyl-sn-glycero-3-phosphoglycerol (n-C14:0) + H2O -> Glycerophosphoglycerol + H+ + tetradecanoate (n-C14:0)  (cytosol)
   Genes: WP_000487652.1 or BC65_RS02230

175. Lysophospholipase L1 (2-acylglycerophosphoglycerol, n-C14:1) (LPLIPAL1G141), EC 3.1.1.5
   1-Acyl-sn-glycero-3-phosphoglycerol (n-C14:1) + H2O -> Glycerophosphoglycerol + H+ + tetradecenoate (n-C14:1)  (cytosol)
   Genes: BC65_RS02230 or WP_000487652.1

176. Lysophospholipase L1 (2-acylglycerophosphoglycerol, n-C16:0) (LPLIPAL1G160), EC 3.1.1.5
   1-Acyl-sn-glycero-3-phosphoglycerol (n-C16:0) + H2O -> Glycerophosphoglycerol + H+ + Hexadecanoate (n-C16:0)  (cytosol)
   Genes: WP_000487652.1 or BC65_RS02230

177. Lysophospholipase L1 (2-acylglycerophosphoglycerol, n-C16:1) (LPLIPAL1G161), EC 3.1.1.5
   1-Acyl-sn-glycero-3-phosphoglycerol (n-C16:1) + H2O -> Glycerophosphoglycerol + H+ + Hexadecenoate (n-C16:1)  (cytosol)
   Genes: BC65_RS02230 or WP_000487652.1

178. Lysophospholipase L1 (2-acylglycerophosphoglycerol, n-C18:0) (LPLIPAL1G180), EC 3.1.1.5
   1-Acyl-sn-glycero-3-phosphoglycerol (n-C18:0) + H2O -> Glycerophosphoglycerol + H+ + octadecanoate (n-C18:0)  (cytosol)
   Genes: BC65_RS02230 or WP_000487652.1

179. Lysophospholipase L1 (2-acylglycerophosphoglycerol, n-C18:1) (LPLIPAL1G181), EC 3.1.1.5
   1-Acyl-sn-glycero-3-phosphoglycerol (n-C18:1) + H2O -> Glycerophosphoglycerol + H+ + octadecenoate (n-C18:1)  (cytosol)
   Genes: BC65_RS02230 or WP_000487652.1

180. Lysophospholipase L2 (2-acylglycerophosphotidate, n-C12:0) (LPLIPAL2A120), EC 3.1.1.5
   2-dodecanoyl-sn-glycerol 3-phosphate + H2O -> laurate + Glycerol 3-phosphate + 2 H+  (cytosol)
   Genes: WP_000487652.1 or BC65_RS02230

181. Lysophospholipase L2 (2-acylglycerophosphotidate, n-C14:0) (LPLIPAL2A140), EC 3.1.1.5
   2-tetradecanoyl-sn-glycerol 3-phosphate + H2O -> Glycerol 3-phosphate + 2 H+ + tetradecanoate (n-C14:0)  (cytosol)
   Genes: BC65_RS02230 or WP_000487652.1

182. Lysophospholipase L2 (2-acylglycerophosphotidate, n-C14:1) (LPLIPAL2A141), EC 3.1.1.5
   2-tetradec-7-enoyl-sn-glycerol 3-phosphate + H2O -> Glycerol 3-phosphate + 2 H+ + tetradecenoate (n-C14:1)  (cytosol)
   Genes: BC65_RS02230 or WP_000487652.1

183. Lysophospholipase L2 (2-acylglycerophosphotidate, n-C16:0) (LPLIPAL2A160), EC 3.1.1.5
   2-hexadecanoyl-sn-glycerol 3-phosphate + H2O -> Glycerol 3-phosphate + 2 H+ + Hexadecanoate (n-C16:0)  (cytosol)
   Genes: WP_000487652.1 or BC65_RS02230

184. Lysophospholipase L2 (2-acylglycerophosphotidate, n-C16:1) (LPLIPAL2A161), EC 3.1.1.5
   2-hexadec-9-enoyl-sn-glycerol 3-phosphate + H2O -> Glycerol 3-phosphate + 2 H+ + Hexadecenoate (n-C16:1)  (cytosol)
   Genes: BC65_RS02230 or WP_000487652.1

185. Lysophospholipase L2 (2-acylglycerophosphotidate, n-C18:0) (LPLIPAL2A180), EC 3.1.1.5
   2-octadecanoyl-sn-glycerol 3-phosphate + H2O -> Glycerol 3-phosphate + 2 H+ + octadecanoate (n-C18:0)  (cytosol)
   Genes: BC65_RS02230 or WP_000487652.1

186. Lysophospholipase L2 (2-acylglycerophosphotidate, n-C18:1) (LPLIPAL2A181), EC 3.1.1.5
   2-octadec-11-enoyl-sn-glycerol 3-phosphate + H2O -> Glycerol 3-phosphate + 2 H+ + octadecenoate (n-C18:1)  (cytosol)
   Genes: BC65_RS02230 or WP_000487652.1

187. Lysophospholipase L2 (2-acylglycerophosphoethanolamine, n-C12:0) (LPLIPAL2E120), EC 3.1.1.5
   2-Acyl-sn-glycero-3-phosphoethanolamine (n-C12:0) + H2O -> laurate + sn-Glycero-3-phosphoethanolamine + H+  (cytosol)
   Genes: WP_000487652.1 or BC65_RS02230

188. Lysophospholipase L2 (2-acylglycerophosphoethanolamine, n-C14:0) (LPLIPAL2E140), EC 3.1.1.5
   2-Acyl-sn-glycero-3-phosphoethanolamine (n-C14:0) + H2O -> sn-Glycero-3-phosphoethanolamine + H+ + tetradecanoate (n-C14:0)  (cytosol)
   Genes: WP_000487652.1 or BC65_RS02230

189. Lysophospholipase L2 (2-acylglycerophosphoethanolamine, n-C14:1) (LPLIPAL2E141), EC 3.1.1.5
   2-Acyl-sn-glycero-3-phosphoethanolamine (n-C14:1) + H2O -> sn-Glycero-3-phosphoethanolamine + H+ + tetradecenoate (n-C14:1)  (cytosol)
   Genes: BC65_RS02230 or WP_000487652.1

190. Lysophospholipase L2 (2-acylglycerophosphoethanolamine, n-C16:0) (LPLIPAL2E160), EC 3.1.1.5
   2-Acyl-sn-glycero-3-phosphoethanolamine (n-C16:0) + H2O -> sn-Glycero-3-phosphoethanolamine + H+ + Hexadecanoate (n-C16:0)  (cytosol)
   Genes: BC65_RS02230 or WP_000487652.1

191. Lysophospholipase L2 (2-acylglycerophosphoethanolamine, n-C16:1) (LPLIPAL2E161), EC 3.1.1.5
   2-Acyl-sn-glycero-3-phosphoethanolamine (n-C16:1) + H2O -> sn-Glycero-3-phosphoethanolamine + H+ + Hexadecenoate (n-C16:1)  (cytosol)
   Genes: BC65_RS02230 or WP_000487652.1

192. Lysophospholipase L2 (2-acylglycerophosphoethanolamine, n-C18:0) (LPLIPAL2E180), EC 3.1.1.5
   2-Acyl-sn-glycero-3-phosphoethanolamine (n-C18:0) + H2O -> sn-Glycero-3-phosphoethanolamine + H+ + octadecanoate (n-C18:0)  (cytosol)
   Genes: WP_000487652.1 or BC65_RS02230

193. Lysophospholipase L2 (2-acylglycerophosphoethanolamine, n-C18:1) (LPLIPAL2E181), EC 3.1.1.5
   2-Acyl-sn-glycero-3-phosphoethanolamine (n-C18:1) + H2O -> sn-Glycero-3-phosphoethanolamine + H+ + octadecenoate (n-C18:1)  (cytosol)
   Genes: WP_000487652.1 or BC65_RS02230

194. Lysophospholipase L2 (2-acylglycerophosphoglycerol, n-C12:0) (LPLIPAL2G120), EC 3.1.1.5
   2-Acyl-sn-glycero-3-phosphoglycerol (n-C12:0) + H2O -> laurate + Glycerophosphoglycerol + H+  (cytosol)
   Genes: BC65_RS02230 or WP_000487652.1

195. Lysophospholipase L2 (2-acylglycerophosphoglycerol, n-C14:0) (LPLIPAL2G140), EC 3.1.1.5
   2-Acyl-sn-glycero-3-phosphoglycerol (n-C14:0) + H2O -> Glycerophosphoglycerol + H+ + tetradecanoate (n-C14:0)  (cytosol)
   Genes: WP_000487652.1 or BC65_RS02230

196. Lysophospholipase L2 (2-acylglycerophosphoglycerol, n-C14:1) (LPLIPAL2G141), EC 3.1.1.5
   2-Acyl-sn-glycero-3-phosphoglycerol (n-C14:1) + H2O -> Glycerophosphoglycerol + H+ + tetradecenoate (n-C14:1)  (cytosol)
   Genes: WP_000487652.1 or BC65_RS02230

197. Lysophospholipase L2 (2-acylglycerophosphoglycerol, n-C16:0) (LPLIPAL2G160), EC 3.1.1.5
   2-Acyl-sn-glycero-3-phosphoglycerol (n-C16:0) + H2O -> Glycerophosphoglycerol + H+ + Hexadecanoate (n-C16:0)  (cytosol)
   Genes: WP_000487652.1 or BC65_RS02230

198. Lysophospholipase L2 (2-acylglycerophosphoglycerol, n-C16:1) (LPLIPAL2G161), EC 3.1.1.5
   2-Acyl-sn-glycero-3-phosphoglycerol (n-C16:1) + H2O -> Glycerophosphoglycerol + H+ + Hexadecenoate (n-C16:1)  (cytosol)
   Genes: WP_000487652.1 or BC65_RS02230

199. Lysophospholipase L2 (2-acylglycerophosphoglycerol, n-C18:0) (LPLIPAL2G180), EC 3.1.1.5
   2-Acyl-sn-glycero-3-phosphoglycerol (n-C18:0) + H2O -> Glycerophosphoglycerol + H+ + octadecanoate (n-C18:0)  (cytosol)
   Genes: BC65_RS02230 or WP_000487652.1

200. Lysophospholipase L2 (2-acylglycerophosphoglycerol, n-C18:1) (LPLIPAL2G181), EC 3.1.1.5
   2-Acyl-sn-glycero-3-phosphoglycerol (n-C18:1) + H2O -> Glycerophosphoglycerol + H+ + octadecenoate (n-C18:1)  (cytosol)
   Genes: WP_000487652.1 or BC65_RS02230

201. Serine-phosphoethanolamine ethanolaminephosphohydrolase (SERPEAPH)
   H2O + Serine phosphoethanolamine <-> O-phosphonatoethanaminium(1-) + H+ + L-serine  (cytosol)
   Genes: BC65_RS05875

202. Phosphoethanolamine Cytidyltransferase (PETHCT), EC 2.7.7.14
   CTP + O-phosphonatoethanaminium(1-) + H+ -> CDP-ethanolamine(1-) + Diphosphate  (cytosol)
   Genes: BC65_RS19830

203. Alkyl Acylglycerol Phosphoethanolamine Transferase (AGLPET)
   1-alkyl 2-acylglycerol + CDP-ethanolamine(1-) + H+ -> 1-alkyl 2-acylglycerol 3-phosphoethanolamine + CMP + H2O  (cytosol)
   Genes: WP_000964134.1 or BC65_RS22555

204. S-Adenosyl-L-Methionine:Ethanolamine-Phosphate N-Methyltransferase (r0480), EC 2.1.1.103
   S-Adenosyl-L-methionine + O-phosphonatoethanaminium(1-) <-> N-methylethanolaminium phosphate(1-) + S-Adenosyl-L-homocysteine + H+  (cytosol)
   Genes: WP_000139119.1

205. CTP:N-methylethanolamine-phosphate cytidylyltransferase (MEAPCT)
   N-methylethanolaminium phosphate(1-) + CTP + H+ <-> CDP-N-methylethanolamine + Diphosphate  (cytosol)
   Genes: WP_000246158.1 or BC65_RS07350